Fructose and mannose metabolism in Coprococcus nov ERR1203948
Subsystem of AGORA2 Coprococcus nov ERR1203948, a genome-scale metabolic model of Coprococcus nov ERR1203948, version 2.01. It holds 5 reactions and 10 genes.

1. D-Fructose 1-Phosphate D-Glyceraldehyde-3-Phosphate-Lyase (FBA2), EC 4.1.2.13
   D-Fructose 1-phosphate <-> Dihydroxyacetone phosphate + D-Glyceraldehyde  (cytosol)
   Genes: ERR1203948.contigs.RAST.CDS.1418

2. Hexokinase (D-Fructose:ATP) (HEX7), EC 2.7.1.1, 2.7.1.4
   ATP + D-Fructose -> ADP + D-Fructose 6-phosphate + H+  (cytosol)
   Genes: ERR1203948.contigs.RAST.CDS.2352 or ERR1203948.contigs.RAST.CDS.2163 or ERR1203948.contigs.RAST.CDS.2966 or ERR1203948.contigs.RAST.CDS.852

3. D-Fructose-6-phosphate D-erythrose-4-phosphate-lyase (F6PE4PL), EC 4.1.2.22
   D-Fructose 6-phosphate + phosphate -> Acetyl phosphate + D-Erythrose 4-phosphate + H2O  (cytosol)
   Genes: ERR1203948.contigs.RAST.CDS.1877

4. Alpha-galactosidase (EC 3.2.1.22) (MANA4)
   H2O + mannotriose (beta-1,4) <-> D-Galactose + Melibiose  (cytosol)
   Genes: ERR1203948.contigs.RAST.CDS.629 or ERR1203948.contigs.RAST.CDS.528 or ERR1203948.contigs.RAST.CDS.1771

5. Phosphomannomutase (PMANM), EC 5.4.2.8
   D-Mannose 1-phosphate <-> D-Mannose 6-phosphate  (cytosol)
   Genes: ERR1203948.contigs.RAST.CDS.371

Genes: ERR1203948.contigs.RAST.CDS.1877, ERR1203948.contigs.RAST.CDS.1418, ERR1203948.contigs.RAST.CDS.2352, ERR1203948.contigs.RAST.CDS.2163, ERR1203948.contigs.RAST.CDS.2966, ERR1203948.contigs.RAST.CDS.852, ERR1203948.contigs.RAST.CDS.629, ERR1203948.contigs.RAST.CDS.528, ERR1203948.contigs.RAST.CDS.1771, ERR1203948.contigs.RAST.CDS.371